1897034.0 (lanl/friendlyNets): Arginine and proline metabolism
Organism: Firmicutes bacterium CAG:321_26_22
5 reactions and 1 gene.
The model file names no subsystems; reactions are grouped by the subsystem or pathway that their identifiers have in BiGG, VMH, KEGG or MetaCyc, so a group may be only a fragment of its pathway.

- Ornithine + Carbamoylphosphate → Citrulline + Phosphate + H+ in the cytosol. Carbamoyl-phosphate:L-ornithine carbamoyltransferase (EC 2.1.3.3), encoded by OLA34824.1.
- L-Glutamate5-semialdehyde → 1-Pyrroline-5-carboxylate + H2O + H+ in the cytosol. L-glutamate 5-semialdehyde dehydratase (spontaneous), no gene assigned.
- Ornithine + H+ → CO2 + Putrescine in the cytosol. L-ornithine carboxy-lyase (putrescine-forming) (EC 4.1.1.17), no gene assigned.
- NADPH + H+ + Putrescine + L-Aspartate4-semialdehyde → H2O + NADP + (2S)-2-amino-5-[(3-aminopropyl)amino]pentanoate in the cytosol. carboxyspermidine:NADP+ oxidoreductase (EC 1.5.1.-, 1.5.1.43), no gene assigned.
- (2S)-2-amino-5-[(3-aminopropyl)amino]pentanoate + H+ → CO2 + Spermidine in the cytosol. carboxyspermidine carboxy-lyase (spermidine-forming) (EC 4.1.1.-, 4.1.1.96), no gene assigned.